KBase model GCF_000015865.1: Pyrimidine metabolism
Organism: Acetivibrio thermocellus ATCC 27405
37 reactions and 31 genes.
The model file names no subsystems; reactions are grouped by the subsystem or pathway that their identifiers have in BiGG, VMH, KEGG or MetaCyc, so a group may be only a fragment of its pathway.

reaction | equation | compartment | EC | gene rule | PMID
ATP:CMP phosphotransferase | ATP + CMP + H+ <=> ADP + CDP | cytosol | 2.7.4.14, 2.7.4.25 | cmk | -
ATP:CDP phosphotransferase | ATP + CDP <=> ADP + CTP | cytosol | 2.7.4.6 | ndk | -
2'-Deoxyuridine 5'-triphosphate:oxydized-thioredoxin 2'-oxidoreductase | CTP + trdrd => H2O + dCTP + trdox | cytosol | 1.17.4.2 | CTHE_RS03360 | -
ATP:dCDP phosphotransferase | ATP + dCDP <=> ADP + dCTP | cytosol | 2.7.4.6 | ndk | -
dCTP aminohydrolase | H2O + H+ + dCTP => NH3 + dUTP | cytosol | 3.5.4.13 | dcd | -
ATP:dUDP phosphotransferase | ATP + dUDP <=> ADP + dUTP | cytosol | 2.7.4.6 | ndk | -
dUTP nucleotidohydrolase | H2O + dUTP => PPi + 2 H+ + dUMP | cytosol | 3.6.1.19, 3.6.1.23 | CTHE_RS10825 | -
5,10-Methylenetetrahydrofolate:dUMP C-methyltransferase | 5-10-Methylenetetrahydrofolate + dUMP => dTMP + Dihydrofolate | cytosol | 2.1.1.45 | thyA | -
ATP:dTMP phosphotransferase | ATP + H+ + dTMP <=> ADP + dTDP | cytosol | 2.7.4.12, 2.7.4.13, 2.7.4.9 | CTHE_RS10940 | -
ATP:dTDP phosphotransferase | ATP + dTDP <=> ADP + TTP | cytosol | 2.7.4.6 | ndk | -
NADPH:oxidized-thioredoxin oxidoreductase | NADPH + H+ + trdox <=> NADP + trdrd | cytosol | 1.6.4.5, 1.8.1.9 | CTHE_RS10095 and trxB | -
2'-Deoxyuridine 5'-triphosphate:oxydized-thioredoxin 2'-oxidoreductase | UTP + trdrd => H2O + dUTP + trdox | cytosol | 1.17.4.2 | CTHE_RS03360 | -
UTP:ammonia ligase(ADP-forming) | ATP + NH3 + UTP <=> ADP + Phosphate + CTP + 2 H+ | cytosol | 6.3.4.2 | pyrG | -
CTP aminohydrolase | H2O + CTP + H+ => NH3 + UTP | cytosol | 3.5.4.13 | dcd | -
UTP:L-glutamine amido-ligase (ADP-forming) | H2O + ATP + L-Glutamine + UTP => ADP + Phosphate + L-Glutamate + CTP + 2 H+ | cytosol | 6.3.4.2 | pyrG | -
UTP:cytidine 5'-phosphotransferase | UTP + Cytidine <=> UDP + CMP + H+ | cytosol | 2.7.1.48 | CTHE_RS01740 | -
ATP:UDP phosphotransferase | ATP + UDP <=> ADP + UTP | cytosol | 2.7.4.6 | ndk | -
ATP:dCMP phosphotransferase | ATP + H+ + dCMP <=> ADP + dCDP | cytosol | 2.7.4.14, 2.7.4.25 | cmk | -
dCMP aminohydrolase | H2O + H+ + dCMP => NH3 + dUMP | cytosol | 3.5.4.12 | CTHE_RS13565 | -
(S)-Dihydroorotate amidohydrolase | H2O + S-Dihydroorotate <=> H+ + N-Carbamoyl-L-aspartate | cytosol | 3.5.2.3 | CTHE_RS04920 | -
ITP:cytidine 5'-phosphotransferase | ITP + Cytidine <=> CMP + H+ + IDP | cytosol | 2.7.1.48 | cmk | -
ITP:uridine 5'-phosphotransferase | ITP + Uridine <=> H+ + IDP + UMP | cytosol | 2.7.1.48 | CTHE_RS01740 | -
GTP:uridine 5'-phosphotransferase | GTP + Uridine <=> GDP + H+ + UMP | cytosol | 2.7.1.48 | CTHE_RS01740 | -
ATP:uridine 5'-phosphotransferase | ATP + Uridine <=> ADP + H+ + UMP | cytosol | 2.7.1.48 | CTHE_RS01740 | -
GTP:cytidine 5'-phosphotransferase | GTP + Cytidine <=> GDP + CMP + H+ | cytosol | 2.7.1.-, 2.7.1.48 | CTHE_RS01740 | -
hydrogen-carbonate:L-glutamine amido-ligase (ADP-forming, carbamate-phosphorylating) | H2O + 2 ATP + L-Glutamine + H2CO3 => 2 ADP + Phosphate + L-Glutamate + 2 H+ + Carbamoylphosphate | cytosol | 6.3.5.5 | carA and carB and CTHE_RS04910 and carB | -
Carbamoyl-phosphate:L-aspartate carbamoyltransferase | L-Aspartate + Carbamoylphosphate => Phosphate + H+ + N-Carbamoyl-L-aspartate | cytosol | 2.1.3.2 | CTHE_RS04925 | -
ATP:cytidine 5'-phosphotransferase | ATP + Cytidine <=> ADP + CMP + H+ | cytosol | 2.7.1.-, 2.7.1.213, 2.7.1.48 | CTHE_RS01740 | -
Deoxycytidine aminohydrolase | H2O + H+ + Deoxycytidine => NH3 + Deoxyuridine | cytosol | 3.5.4.14, 3.5.4.5 | CTHE_RS08185 and cdd | -
deoxyuridine:orthophosphate 2-deoxy-D-ribosyltransferase | Phosphate + Deoxyuridine <=> Uracil + deoxyribose-1-phosphate | cytosol | 2.4.2.1, 2.4.2.23, 2.4.2.3 | (deoD and CTHE_RS06250) or CTHE_RS03535 | -
uracil hydro-lyase (adding D-ribose 5-phosphate;pseudouridine-5'-phosphate-forming) | Uracil + ribose-5-phosphate => H2O + Pseudouridine 5'-phosphate | cytosol | 3.2.-.-, 4.2.1.70 | (truA and truB) or (CTHE_RS04695 and CTHE_RS16515 and CTHE_RS03610 and CTHE_RS10180) | -
UMP:diphosphate phospho-alpha-D-ribosyltransferase | Uracil + PRPP => PPi + H+ + UMP | cytosol | 2.4.2.9 | pyrR and upp | -
Uridine:phosphate alpha-D-ribosyltransferase | Phosphate + Uridine <=> Uracil + Ribose 1-phosphate | cytosol | 2.4.2.2, 2.4.2.3 | CTHE_RS03535 | -
Cytidine:orthophosphate alpha-D-ribosyltransferase | Phosphate + Cytidine <=> Cytosine + Ribose 1-phosphate | cytosol | 2.4.2.2 | CTHE_RS03535 | -
Cytidine aminohydrolase | H2O + H+ + Cytidine <=> NH3 + Uridine | cytosol | 3.5.4.5 | CTHE_RS08185 and cdd | -
Orotidine-5'-phosphate:diphosphate phospho-alpha-D-ribosyl-transferase | PRPP + Orotate => PPi + H+ + Orotidylic acid | cytosol | 2.4.2.10 | - | -
orotidine-5'-phosphate carboxy-lyase (UMP-forming) | H+ + Orotidylic acid => CO2 + UMP | cytosol | 4.1.1.23 | pyrF | -

Genes: cmk, ndk, CTHE_RS03360, pyrF, CTHE_RS13565, CTHE_RS04920, CTHE_RS01740, truA, truB, CTHE_RS04695, CTHE_RS16515, CTHE_RS03610, CTHE_RS10180, pyrR, upp, pyrG, CTHE_RS04925, dcd, carA, carB, CTHE_RS04910, CTHE_RS03535, CTHE_RS08185, cdd, deoD, CTHE_RS06250, CTHE_RS10825, CTHE_RS10940, CTHE_RS10095, trxB, thyA